ecoli_k12_genome (kshitijtandon/fisabio-gapseq-workshop): glycolysis I (from glucose 6-phosphate)
Organism: an organism or community that the file does not name
43 reactions and 18 genes.

1. 2-phospho-D-glycerate hydro-lyase (phosphoenolpyruvate-forming), EC 4.2.1.11
   2-Phospho-D-glycerate ⇌ H2O + Phosphoenolpyruvate  (cytosol)
   Genes: NP_417259.1

2. ATP:pyruvate 2-O-phosphotransferase, EC 2.7.1.40
   H+ + ADP + Phosphoenolpyruvate → Pyruvate + ATP  (cytosol)
   Genes: NP_416191.1 or NP_416368.1

3. ATP:pyruvate,water phosphotransferase, EC 2.7.9.2
   H2O + Pyruvate + ATP → Phosphate + 3 H+ + AMP + Phosphoenolpyruvate  (cytosol)
   Genes: NP_416217.1

4. GTP:pyruvate 2-O-phosphotransferase, EC 2.7.1.40
   H+ + Phosphoenolpyruvate + GDP → Pyruvate + GTP  (cytosol)
   Genes: NP_416191.1 or NP_416368.1

5. CTP:pyruvate 2-O-phosphotransferase, EC 2.7.1.40
   H+ + Phosphoenolpyruvate + CDP → Pyruvate + CTP  (cytosol)
   Genes: NP_416191.1 or NP_416368.1

6. CTP:D-fructose-6-phosphate 1-phosphotransferase, EC 2.7.1.11
   CTP + D-fructose-6-phosphate → H+ + CDP + D-fructose-1,6-bisphosphate  (cytosol)
   Genes: NP_418351.1

7. D-Fructose-1,6-bisphosphate 1-phosphohydrolase, EC 3.1.3.11
   H2O + D-fructose-1,6-bisphosphate → Phosphate + D-fructose-6-phosphate  (cytosol)
   Genes: NP_417405.1 or NP_418360.1 or NP_418653.1

8. ATP:D-fructose-6-phosphate 1-phosphotransferase, EC 2.7.1.11
   ATP + D-fructose-6-phosphate → H+ + ADP + D-fructose-1,6-bisphosphate  (cytosol)
   Genes: NP_418351.1

9. D-fructose-1,6-bisphosphate D-glyceraldehyde-3-phosphate-lyase (glycerone-phosphate-forming), EC 4.1.2.13, 4.1.2.7
   D-fructose-1,6-bisphosphate ⇌ Glycerone-phosphate + Glyceraldehyde3-phosphate  (cytosol)
   Genes: NP_416600.4

10. D-glyceraldehyde-3-phosphate aldose-ketose-isomerase, EC 5.3.1.1
   Glyceraldehyde3-phosphate ⇌ Glycerone-phosphate  (cytosol)
   Genes: NP_418354.1

11. Sedoheptulose 1,7-bisphosphate D-glyceraldehyde-3-phosphate-lyase, EC 4.1.2.13, 4.1.2.7
   Sedoheptulose 1,7-bisphosphate ⇌ Glycerone-phosphate + D-Erythrose4-phosphate  (cytosol)
   Genes: NP_416600.4

12. D-Fructose 1-phosphate D-glyceraldehyde-3-phosphate-lyase, EC 4.1.2.13, 4.1.2.7
   D-fructose-1-phosphate ⇌ Glycerone-phosphate + D-Glyceraldehyde  (cytosol)
   Genes: NP_416600.4

13. beta-D-fructose-1,6-bisphosphate D-glyceraldehyde-3-phosphate-lyase (glycerone-phosphate-forming), EC 4.1.2.13, 4.1.2.7
   1,6-di-O-phosphonato-beta-D-fructofuranose ⇌ Glycerone-phosphate + Glyceraldehyde3-phosphate  (cytosol)
   Genes: NP_416600.4

14. D-Glyceraldehyde-3-phosphate:NAD+ oxidoreductase(phosphorylating), EC 1.2.1.12
   Phosphate + NAD + Glyceraldehyde3-phosphate ⇌ H+ + NADH + 1,3-Bisphospho-D-glycerate  (cytosol)
   Genes: NP_416293.1 or NP_417402.1

15. ATP:3-phospho-D-glycerate 1-phosphotransferase, EC 2.7.2.3
   ATP + 3-Phosphoglycerate ⇌ ADP + 1,3-Bisphospho-D-glycerate  (cytosol)
   Genes: NP_417401.1

16. UTP:D-fructose-6-phosphate 1-phosphotransferase, EC 2.7.1.11
   UTP + D-fructose-6-phosphate → H+ + UDP + D-fructose-1,6-bisphosphate  (cytosol)
   Genes: NP_418351.1

17. ITP:D-fructose-6-phosphate 1-phosphotransferase, EC 2.7.1.11
   ITP + D-fructose-6-phosphate → H+ + IDP + D-fructose-1,6-bisphosphate  (cytosol)
   Genes: NP_418351.1

18. ITP:pyruvate 2-O-phosphotransferase, EC 2.7.1.40
   H+ + Phosphoenolpyruvate + IDP → Pyruvate + ITP  (cytosol)
   Genes: NP_416191.1 or NP_416368.1

19. ITP:Sedoheptulose 7-phosphate 1-phosphotransferase, EC 2.7.1.11
   ITP + Sedoheptulose7-phosphate → H+ + IDP + Sedoheptulose 1,7-bisphosphate  (cytosol)
   Genes: NP_418351.1

20. ITP:D-Tagatose 6-phosphate 1-phosphotransferase, EC 2.7.1.11
   ITP + D-Tagatose 6-phosphate → H+ + IDP + D-Tagatose 1,6-biphosphate  (cytosol)
   Genes: NP_418351.1

21. ITP:D-fructose-6-phosphate 1-phosphotransferase, EC 2.7.1.11
   ITP + 6-O-phosphonato-beta-D-fructofuranose → H+ + IDP + 1,6-di-O-phosphonato-beta-D-fructofuranose  (cytosol)
   Genes: NP_418351.1

22. beta-D-Fructose 1,6-bisphosphate 1-phosphohydrolase, EC 3.1.3.11
   H2O + 1,6-di-O-phosphonato-beta-D-fructofuranose → Phosphate + 6-O-phosphonato-beta-D-fructofuranose  (cytosol)
   Genes: NP_417405.1 or NP_418360.1 or NP_418653.1

23. CTP:D-fructose-6-phosphate 1-phosphotransferase, EC 2.7.1.11
   CTP + 6-O-phosphonato-beta-D-fructofuranose → H+ + CDP + 1,6-di-O-phosphonato-beta-D-fructofuranose  (cytosol)
   Genes: NP_418351.1

24. Fructose-bisphosphatase, EC 3.1.3.11
   H2O + 1,6-di-O-phosphonato-beta-D-fructofuranose → Phosphate + D-fructose-6-phosphate  (cytosol)
   Genes: NP_417405.1 or NP_418360.1 or NP_418653.1

25. D-glucose-6-phosphate aldose-ketose-isomerase, EC 5.3.1.9
   D-glucose-6-phosphate ⇌ D-fructose-6-phosphate  (cytosol)
   Genes: NP_418449.1

26. beta-D-Glucose 6-phosphate ketol-isomerase, EC 5.3.1.9
   beta-D-Glucose 6-phosphate ⇌ D-fructose-6-phosphate  (cytosol)
   Genes: NP_418449.1

27. UTP:D-fructose-6-phosphate 1-phosphotransferase, EC 2.7.1.11
   UTP + 6-O-phosphonato-beta-D-fructofuranose → H+ + UDP + 1,6-di-O-phosphonato-beta-D-fructofuranose  (cytosol)
   Genes: NP_418351.1

28. alpha-D-Glucose 6-phosphate ketol-isomerase, EC 5.3.1.9
   6-O-phosphonato-alpha-D-glucopyranose ⇌ 6-O-phosphonato-beta-D-fructofuranose  (cytosol)
   Genes: NP_418449.1

29. ATP:D-fructose-6-phosphate 1-phosphotransferase, EC 2.7.1.11
   ATP + 6-O-phosphonato-beta-D-fructofuranose → H+ + ADP + 1,6-di-O-phosphonato-beta-D-fructofuranose  (cytosol)
   Genes: NP_418351.1

30. CTP:Sedoheptulose 7-phosphate 1-phosphotransferase, EC 2.7.1.11
   CTP + Sedoheptulose7-phosphate → H+ + CDP + Sedoheptulose 1,7-bisphosphate  (cytosol)
   Genes: NP_418351.1

31. CTP:D-Tagatose 6-phosphate 1-phosphotransferase, EC 2.7.1.11
   CTP + D-Tagatose 6-phosphate → H+ + CDP + D-Tagatose 1,6-biphosphate  (cytosol)
   Genes: NP_418351.1

32. UTP:pyruvate 2-O-phosphotransferase, EC 2.7.1.40
   H+ + UDP + Phosphoenolpyruvate → Pyruvate + UTP  (cytosol)
   Genes: NP_416191.1 or NP_416368.1

33. UTP:Sedoheptulose 7-phosphate 1-phosphotransferase, EC 2.7.1.11
   UTP + Sedoheptulose7-phosphate → H+ + UDP + Sedoheptulose 1,7-bisphosphate  (cytosol)
   Genes: NP_418351.1

34. UTP:D-Tagatose 6-phosphate 1-phosphotransferase, EC 2.7.1.11
   UTP + D-Tagatose 6-phosphate → H+ + UDP + D-Tagatose 1,6-biphosphate  (cytosol)
   Genes: NP_418351.1

35. dATP:pyruvate 2-O-phosphotransferase, EC 2.7.1.40
   H+ + Phosphoenolpyruvate + dADP → Pyruvate + dATP  (cytosol)
   Genes: NP_416191.1 or NP_416368.1

36. dGTP:pyruvate 2-O-phosphotransferase, EC 2.7.1.40
   H+ + Phosphoenolpyruvate + dGDP → Pyruvate + dGTP  (cytosol)
   Genes: NP_416191.1 or NP_416368.1

37. NTP:pyruvate O2-phosphotransferase, EC 2.7.1.40
   H+ + Phosphoenolpyruvate + NDP → Pyruvate + NTP  (cytosol)
   Genes: NP_416191.1 or NP_416368.1

38. 2,3-bisphospho-D-glycerate 2-phosphohydrolase, EC 5.4.2.11, 3.1.3.13
   H2O + DPG → Phosphate + 2 H+ + 3-Phosphoglycerate  (cytosol)
   Genes: NP_415276.1

39. 2-Phospho-D-glycerate 2,3-phosphomutase, EC 5.4.2.12
   2-Phospho-D-glycerate ⇌ 3-Phosphoglycerate  (cytosol)
   Genes: NP_415276.1 or NP_418069.1

40. ATP:Sedoheptulose 7-phosphate 1-phosphotransferase, EC 2.7.1.11
   ATP + Sedoheptulose7-phosphate → H+ + ADP + Sedoheptulose 1,7-bisphosphate  (cytosol)
   Genes: NP_418351.1

41. alpha-D-Glucose 6-phosphate ketol-isomerase, EC 5.3.1.9
   D-glucose-6-phosphate ⇌ beta-D-Glucose 6-phosphate  (cytosol)
   Genes: NP_418449.1

42. ATP:D-tagatose-6-phosphate 1-phosphotransferase, EC 2.7.1.11
   ATP + D-Tagatose 6-phosphate → H+ + ADP + D-Tagatose 1,6-biphosphate  (cytosol)
   Genes: NP_416237.3 or NP_416673.1 or NP_418351.1

43. 3-Phospho-D-erythronate hydro-lyase, EC 4.2.1.11
   3-Phospho-D-erythronate ⇌ H2O + Phosphoenol-4-deoxy-3-tetrulosonate  (cytosol)
   Genes: NP_417259.1

Genes: NP_416217.1, NP_416191.1, NP_416368.1, NP_417259.1, NP_418351.1, NP_417405.1, NP_418360.1, NP_418653.1, NP_418449.1, NP_418354.1, NP_416293.1, NP_417402.1, NP_416600.4, NP_417401.1, NP_415276.1, NP_418069.1, NP_416237.3, NP_416673.1